KBase model GCF_000008525.1: Pantothenate and CoA biosynthesis
Organism: Helicobacter pylori 26695
12 reactions and 7 genes.
The model file names no subsystems; reactions are grouped by the subsystem or pathway that their identifiers have in BiGG, VMH, KEGG or MetaCyc, so a group may be only a fragment of its pathway.

- CoA + apo-ACP ⇌ Adenosine 3-5-bisphosphate + ACP in the cytosol. CoA:apo-[acyl-carrier-protein] pantetheinephosphotransferase (EC 2.7.8.-, 2.7.8.7), encoded by HP0808.
- ATP + PAN ⇌ ADP + H+ + 4-phosphopantothenate in the cytosol. ATP:pantothenate 4'-phosphotransferase (EC 2.7.1.33), encoded by HP0862.
- CTP + L-Cysteine + 4-phosphopantothenate → PPi + CMP + 2 H+ + (R)-4'-Phosphopantothenoyl-L-cysteine in the cytosol. (R)-4'-Phosphopantothenate:L-cysteine ligase (EC 6.3.2.5), encoded by HP0841.
- H+ + (R)-4'-Phosphopantothenoyl-L-cysteine → CO2 + Phosphopantetheine in the cytosol. N-[(R)-4'-Phosphopantothenoyl]-L-cysteine carboxy-lyase (EC 4.1.1.36), encoded by HP0841.
- ATP + Phosphopantetheine ⇌ PPi + Dephospho-CoA in the cytosol. ATP:pantetheine-4'-phosphate adenylyltransferase (EC 2.7.7.3), encoded by HP1475.
- ATP + Dephospho-CoA → ADP + CoA + H+ in the cytosol. ATP:dephospho-CoA 3'-phosphotransferase (EC 2.7.1.24), encoded by HP0831.
- ATP + L-Cysteine + 4-phosphopantothenate → PPi + AMP + 2 H+ + (R)-4'-Phosphopantothenoyl-L-cysteine in the cytosol. (R)-4'-Phosphopantothenate:L-cysteine ligase (EC 6.3.2.5, 6.3.2.51), encoded by HP0841.
- NADP + Pantoate ⇌ NADPH + H+ + 2-Dehydropantoate in the cytosol. (R)-Pantoate:NADP+ 2-oxidoreductase (EC 1.1.1.169), encoded by HP0330.
- H2O + 3-Methyl-2-oxobutanoate + 5-10-Methylenetetrahydrofolate ⇌ Tetrahydrofolate + 2-Dehydropantoate in the cytosol. 5,10-Methylenetetrahydrofolate:3-methyl-2-oxobutanoate hydroxymethyltransferase (EC 2.1.2.11), encoded by HP1058.
- 2 Pyruvate + H+ → CO2 + ALCTT in the cytosol. pyruvate:pyruvate acetaldehydetransferase (decarboxylating) (EC 2.2.1.6), no gene assigned.
- NADPH + H+ + ALCTT ⇌ NADP + 2,3-Dihydroxy-isovalerate in the cytosol. 2,3-Dihydroxy-3-methylbutanoate:NADP+ oxidoreductase (isomerizing) (EC 1.1.1.86), encoded by HP0330.
- 2,3-Dihydroxy-isovalerate → H2O + 3-Methyl-2-oxobutanoate in the cytosol. 2,3-Dihydroxy-3-methylbutanoate hydro-lyase (EC 4.2.1.9), no gene assigned.